bin_35_metaspades (gzampieri/coco_paper): Methylglyoxal Metabolism
Organism: an organism or community that the file does not name
4 reactions and 4 genes.
The model file names no subsystems; reactions are grouped by the subsystem or pathway that their identifiers have in BiGG, VMH, KEGG or MetaCyc, so a group may be only a fragment of its pathway.

1. Hydroxyacylglutathione hydrolase (GLYOX), EC 3.1.2.6
   H2O + (R)-S-Lactoylglutathione -> Reduced glutathione + H+ + D-Lactate  (cytosol)
   Genes: bin_35_metaspades__1_325 or bin_35_metaspades__6_18

2. Methylglyoxal synthase (MGSA), EC 4.2.3.3
   Dihydroxyacetone phosphate -> Methylglyoxal + Phosphate  (cytosol)
   Genes: bin_35_metaspades__2_47 (can also be spontaneous)

3. Aldose reductase (methylglyoxal) (ALR2), EC 1.1.1.-
   H+ + Methylglyoxal + NADPH -> Acetol + NADP+  (cytosol)

4. D-Lactaldehyde:NAD+ 1-oxidoreductase (LALDO2x), EC 1.1.1.79
   H+ + Methylglyoxal + NADH -> D-Lactaldehyde + NAD+  (cytosol)
   Genes: bin_35_metaspades__2_6

Genes: bin_35_metaspades__1_325, bin_35_metaspades__6_18, bin_35_metaspades__2_6, bin_35_metaspades__2_47